Nucleotide interconversion in Bifidobacterium scardovii JCM 12489 = DSM 13734
Subsystem of AGORA 1.03 Bifidobacterium scardovii JCM 12489 = DSM 13734, a genome-scale metabolic model of Bifidobacterium scardovii JCM 12489 = DSM 13734. It holds 51 reactions and 27 genes.

reaction | equation | compartment | EC | gene rule | PMID
ADK1: Adenylate Kinase | AMP + ATP <=> 2 ADP | cytosol | 2.7.4.3 | g.239975.CDS.907 | -
ADNCYC: Adenylate Cyclase | ATP => 3,5-cyclic AMP(1-) + Diphosphate | cytosol | 4.6.1.1 | g.239975.CDS.1272 or g.239975.CDS.1272 | -
ADPRDP: ADPribose Diphosphatase | ADPribose + Water => AMP + 2 proton + alpha-D-Ribose 5-phosphate | cytosol | 3.6.1.13 | g.239975.CDS.190 or g.239975.CDS.1239 | -
ADSS: Adenylosuccinate Synthase | L-aspartate(1-) + GTP + IMP => N6-(1,2-Dicarboxyethyl)-AMP + GDP + 2 proton + hydrogenphosphate | cytosol | 6.3.4.4 | g.239975.CDS.1791 | -
BPNT: 3, 5-Bisphosphate Nucleotidase | Water + adenosine 3,5-bismonophosphate(4-) => AMP + hydrogenphosphate | cytosol | 3.1.3.7, 3.1.3.97 | unknown gene | -
IMPD: IMP Dehydrogenase | Water + IMP + Nicotinamide adenine dinucleotide => proton + Nicotinamide adenine dinucleotide - reduced + Xanthosine 5-phosphate | cytosol | 1.1.1.205 | g.239975.CDS.2426 or g.239975.CDS.318 | -
GMPS2: GMP Synthase | ATP + L-glutamine + Water + Xanthosine 5-phosphate => AMP + L-glutamate(1-) + GMP + 2 proton + Diphosphate | cytosol | 6.3.5.2 | g.239975.CDS.1333 or g.239975.CDS.2424 | -
GK1: Guanylate Kinase (GMP:ATP) | ATP + GMP <=> ADP + GDP | cytosol | 2.7.4.8 | unknown gene | -
NTD9: 5-Nucleotidase (GMP) | GMP + Water => Guanosine + hydrogenphosphate | cytosol | 3.1.3.5 | - | -
GNNUC: Guanosine ribohydrolase | Guanosine + Water => Guanine + D-ribose | cytosol | 3.2.2.1, 3.2.2.8 | g.239975.CDS.389 or g.239975.CDS.2207 or g.239975.CDS.2613 or g.239975.CDS.2310 | -
r1384: Guanosine Aminohydrolase | Guanosine + Water + proton <=> Ammonium + xanthosine | cytosol | 3.5.4.15 | g.239975.CDS.2064 | -
XTSNH: Xanthosine hydrolase | Water + xanthosine => D-ribose + Xanthine | cytosol | 3.2.2.1 | g.239975.CDS.2310 or g.239975.CDS.2207 or g.239975.CDS.2613 or g.239975.CDS.389 | -
NTD10: 5-Nucleotidase (XMP) | Water + Xanthosine 5-phosphate => hydrogenphosphate + xanthosine | cytosol | 3.1.3.5 | - | -
INSH: Inosine hydrolase | Water + Inosine => Hypoxanthine + D-ribose | cytosol | 3.2.2.1, 3.2.2.2, 3.2.2.8 | g.239975.CDS.2310 or g.239975.CDS.389 or g.239975.CDS.2613 or g.239975.CDS.2207 | -
NDPK1: Nucleoside-Diphosphate Kinase (ATP:GDP) | ATP + GDP <=> ADP + GTP | cytosol | 2.7.4.6 | - | -
NDPK2: Nucleoside-Diphosphate Kinase (ATP:UDP) | ATP + UDP <=> ADP + UTP | cytosol | 2.7.4.6 | - | -
CTPS1: CTP Synthase (NH3) | ATP + Ammonium + UTP => ADP + CTP + 2 proton + hydrogenphosphate | cytosol | 6.3.4.2 | g.239975.CDS.1939 or g.239975.CDS.1375 | -
DCTPD2: dCTP deaminase | CTP + Water + proton => Ammonium + UTP | cytosol | 3.5.4.13 | g.239975.CDS.2619 | -
RNTR4: ribonucleoside-triphosphate reductase (UTP) | Reduced thioredoxin + UTP => dUTP + Water + Oxidized thioredoxin | cytosol | 1.17.4.2 | g.239975.CDS.974 | -
NDPK6: Nucleoside-Diphosphate Kinase (ATP:dUDP) | ATP + dUDP <=> ADP + dUTP | cytosol | 2.7.4.6 | - | -
NDPK3: Nucleoside-Diphosphate Kinase (ATP:CDP) | ATP + CDP <=> ADP + CTP | cytosol | 2.7.4.6 | - | -
RNTR3: ribonucleoside-triphosphate reductase (CTP) | CTP + Reduced thioredoxin => dCTP + Water + Oxidized thioredoxin | cytosol | 1.17.4.2 | g.239975.CDS.974 | -
DCTPD: dCTP deaminase | dCTP + Water + proton => dUTP + Ammonium | cytosol | 3.5.4.13 | g.239975.CDS.2619 | -
NDPK7: Nucleoside-Diphosphate Kinase (ATP:dCDP) | ATP + dCDP <=> ADP + dCTP | cytosol | 2.7.4.6 | - | -
NDPK9: Nucleoside-Diphosphate Kinase (ATP:IDP) | ATP + IDP(3-) <=> ADP + ITP(3-) | cytosol | 2.7.4.6 | - | -
NTD6: 5-Nucleotidase (dAMP) | dAMP(2-) + Water => 2-deoxyadenosine + hydrogenphosphate | cytosol | 3.1.3.5, 3.1.3.89 | - | -
DADA: Deoxyadenosine Deaminase | 2-deoxyadenosine + Water + proton => Deoxyinosine + Ammonium | cytosol | 3.5.4.4 | g.239975.CDS.524 | -
NTD7: 5-Nucleotidase (AMP) | AMP + Water => Adenosine + hydrogenphosphate | cytosol | 3.1.3.5 | - | -
ADNK1: Adenosine Kinase | Adenosine + ATP => ADP + AMP + proton | cytosol | 2.7.1.20, 2.7.1.74 | g.239975.CDS.132 | -
RNDR1: Ribonucleoside-Diphosphate Reductase (ADP) | ADP + Reduced thioredoxin => dADP + Water + Oxidized thioredoxin | cytosol | 1.17.4.1 | (g.239975.CDS.324 or g.239975.CDS.1513) and g.239975.CDS.1516 and g.239975.CDS.1522 | -
NDPK8: Nucleoside-Diphosphate Kinase (ATP:dADP) | ATP + dADP <=> ADP + dATP | cytosol | 2.7.4.6 | - | -
r0345: ATP:AMP Phosphotransferase Ec:2.7.4.11 | ATP + dAMP(2-) <=> ADP + dADP | cytosol | - | g.239975.CDS.907 | -
RNDR2: Ribonucleoside-Diphosphate Reductase (GDP) | GDP + Reduced thioredoxin => dGDP + Water + Oxidized thioredoxin | cytosol | 1.17.4.1 | (g.239975.CDS.324 or g.239975.CDS.1513) and g.239975.CDS.1522 and g.239975.CDS.1516 | -
DGK1: Deoxyguanylate Kinase (dGMP:ATP) | ATP + dGMP <=> ADP + dGDP | cytosol | 2.7.4.12, 2.7.4.13, 2.7.4.8 | - | -
NDPK5: Nucleoside-Diphosphate Kinase (ATP:dGDP) | ATP + dGDP <=> ADP + dGTP | cytosol | 2.7.4.6 | - | -
NTPTP1: Nucleoside triphosphate tripolyhydrolase | dGTP + Water => Deoxyguanosine + triphosphate(5-) | cytosol | 3.1.5.1 | g.239975.CDS.2148 | -
r0456: ATP:Deoxyguanosine 5-Phosphotransferase | ATP + Deoxyguanosine => ADP + dGMP + proton | cytosol | - | - | -
NTD8: 5-Nucleotidase (dGMP) | dGMP + Water => Deoxyguanosine + hydrogenphosphate | cytosol | 3.1.3.5, 3.1.3.89 | - | -
ADK2: adenylate kinase (Inorganic triphosphate) | AMP + triphosphate(5-) <=> ADP + Diphosphate | cytosol | 2.7.4.3 | g.239975.CDS.907 | -
RNDR3: Ribonucleoside-Diphosphate Reductase (CDP) | CDP + Reduced thioredoxin => dCDP + Water + Oxidized thioredoxin | cytosol | 1.17.4.1 | g.239975.CDS.1516 and g.239975.CDS.1522 and (g.239975.CDS.1513 or g.239975.CDS.324) | -
RNDR4: Ribonucleoside-Diphosphate Reductase (UDP) | Reduced thioredoxin + UDP => dUDP + Water + Oxidized thioredoxin | cytosol | 1.17.4.1 | (g.239975.CDS.324 or g.239975.CDS.1513) and g.239975.CDS.1516 and g.239975.CDS.1522 | -
RNTR1: ribonucleoside-triphosphate reductase (ATP) | ATP + Reduced thioredoxin => dATP + Water + Oxidized thioredoxin | cytosol | 1.17.4.2 | g.239975.CDS.974 | -
RNTR2: ribonucleoside-triphosphate reductase (GTP) | GTP + Reduced thioredoxin => dGTP + Water + Oxidized thioredoxin | cytosol | 1.17.4.2 | g.239975.CDS.974 | -
SADT: Sulfate Adenylyltransferase | ATP + proton + sulfate => 5-adenylyl sulfate(2-) + Diphosphate | cytosol | 2.7.7.4 | - | -
TMDK1: Thymidine Kinase (ATP:Thymidine) | ATP + Thymidine => ADP + dTMP + proton | cytosol | 2.7.1.145, 2.7.1.21 | - | -
DTMPK: DTMP Kinase | ATP + dTMP => ADP + dTDP | cytosol | 2.7.4.12, 2.7.4.13, 2.7.4.9 | g.239975.CDS.233 | -
NDPK4: Nucleoside-Diphosphate Kinase (ATP:dTDP) | ATP + dTDP <=> ADP + dTTP | cytosol | 2.7.4.6 | - | -
NTPP7: Nucleoside triphosphate pyrophosphorylase (dttp) | dTTP + Water => dTMP + proton + Diphosphate | cytosol | 3.6.1.19, 3.6.1.9 | - | -
TMDS: Thymidylate Synthase | dUMP + 5,10-Methylenetetrahydrofolate => 7,8-Dihydrofolate + dTMP | cytosol | 2.1.1.45 | g.239975.CDS.332 | -
UMPK: UMP Kinase | ATP + UMP <=> ADP + UDP | cytosol | 2.7.4.14, 2.7.4.22, 2.7.4.4 | g.239975.CDS.907 | -
URIDK2: uridylate kinase dUMP | ATP + dUMP => ADP + dUDP | cytosol | - | - | -

Genes: g.239975.CDS.907, g.239975.CDS.1272, g.239975.CDS.132, g.239975.CDS.190, g.239975.CDS.1239, g.239975.CDS.1791, g.239975.CDS.1939, g.239975.CDS.1375, g.239975.CDS.524, g.239975.CDS.2619, g.239975.CDS.233, g.239975.CDS.1333, g.239975.CDS.2424, g.239975.CDS.389, g.239975.CDS.2207, g.239975.CDS.2613, g.239975.CDS.2310, g.239975.CDS.2426, g.239975.CDS.318, g.239975.CDS.2148, g.239975.CDS.324, g.239975.CDS.1513, g.239975.CDS.1516, g.239975.CDS.1522, g.239975.CDS.974, g.239975.CDS.332, g.239975.CDS.2064